One subsystem of AGORA2 Lactobacillus iners UPII 143 D, a genome-scale metabolic model of Lactobacillus iners UPII 143 D, version 2.01: 5 reactions and 5 genes.
Reactions are grouped by the subsystem they have in other AGORA2 strains.

1. 4-Guanidinobutanoate amidinohydrolase
   4-Guanidinobutanoate + H2O ⇌ 4-Aminobutanoate + Urea  (cytoplasm)
   Genes: HMPREF0522_RS03045 or WP_006729035.1

2. 5-deoxyadenosine nuclosidase
   5-Deoxyadenosine + H2O → 5-deoxyribose + Adenine  (cytoplasm)

3. L-Erythro-4-Hydroxyglutamate:2-Oxoglutarate Aminotransferase, EC 2.6.1.1
   2-Oxoglutarate + erythro-4-hydroxy-L-glutamate(1-) → 4-hydroxy-2-oxoglutarate(2-) + L-glutamate  (cytoplasm)
   Genes: WP_006737512.1

4. ornithine transacetylase, EC 2.3.1.35
   N(2)-acetyl-L-ornithine + L-glutamate ⇌ N-acetyl-L-glutamate(2-) + Ornithine  (cytoplasm)
   Genes: 928327.3.148_17.peg

5. methylthioadenosine nucleosidase, EC 3.2.2.16
   5-Methylthioadenosine + H2O → 5-Methylthio-D-ribose + Adenine  (cytoplasm)
   Genes: HMPREF0522_RS02765 and HMPREF0522_RS02765

Genes: HMPREF0522_RS03045, WP_006729035.1, WP_006737512.1, HMPREF0522_RS02765, 928327.3.148_17.peg

Subsystem: Arginine and proline metabolism